# Carbapenem biosynthesis - Bacillus sp. WP8
KEGG pathway bacw00332
Organism: Bacillus sp. WP8 (Prokaryotes > Bacteria > Bacilli > Bacillus)
Derived from the reference map by orthology, which does not show that the pathway is active here.
Class: Metabolism > Biosynthesis of other secondary metabolites

[Reactions]
  L-Glutamate => L-Glutamyl 5-phosphate. ATP + L-Glutamate <=> ADP + L-Glutamyl 5-phosphate (R00239, EC 2.7.2.11). Catalysed by glutamate 5-kinase: QR42_06230, QR42_09280.
  L-Glutamyl 5-phosphate => L-Glutamate 5-semialdehyde. L-Glutamate 5-semialdehyde + Orthophosphate + NADP+ <=> L-Glutamyl 5-phosphate + NADPH + H+ (R03313, EC 1.2.1.41). Catalysed by glutamate-5-semialdehyde dehydrogenase: proA (QR42_06235), proA (QR42_09275).
